One subsystem of Path2Models BMID000000142368, a genome-scale metabolic model of Streptococcus dysgalactiae subsp. equisimilis RE378: 3 reactions and 3 genes.
The model assigns no subsystems; reactions are grouped by the KEGG pathway of their KEGG reaction, so a group may be only a fragment of its pathway. Arrows are two-way because the pipeline did not curate directions.

reaction | equation | compartment | EC | gene rule | PMID
5,10-Methylenetetrahydrofolate:glycine hydroxymethyltransferase | (6R)-5,10-methylenetetrahydrofolate + H2O + glycine <-> L-serine + (6S)-5,6,7,8-tetrahydrofolate | intracellular | 2.1.2.1 | GGS_0880 | -
L-aspartate:ammonia ligase (AMP-forming) | H(+) + diphosphate(3-) + AMP + L-asparagine zwitterion <-> NH4(+) + ATP + L-aspartate(1-) | intracellular | 6.3.1.1, 6.3.5.4 | GGS_1402 or GGS_1666 | -
L-Asparagine amidohydrolase | NH4(+) + L-aspartate(1-) <-> L-asparagine zwitterion + H2O | intracellular | 3.5.1.1, 3.5.1.38, 3.5.5.4 | GGS_1666 or GGS_1402 | -

Subsystem: Cyanoamino acid metabolism